Cardiolipin Biosynthesis CL(a-13:0/i-19:0/a-13:0/i-21:0) (SMP0047546, PW048452)

Organism: Homo sapiens
Category: Disease

Steps:
1. NADH + Dihydroxyacetone phosphate + Hydrogen Ion => NAD + Glycerol 3-phosphate; enzyme: Glycerol-3-phosphate dehydrogenase [NAD(+)], cytoplasmic (GPD1)
2. Anteisotridecanoyl-CoA + Glycerol 3-phosphate => Coenzyme A + LPA(a-13:0/0:0); enzyme: Glycerol-3-phosphate acyltransferase 1, mitochondrial (GPAM)
3. LPA(a-13:0/0:0) + Isononadecanoyl-CoA => Coenzyme A + PA(a-13:0/i-19:0); enzyme: 1-acyl-sn-glycerol-3-phosphate acyltransferase epsilon (AGPAT5)
4. Cytidine triphosphate + PA(a-13:0/i-19:0) => CDP-DG(a-13:0/i-19:0) + Pyrophosphate; enzyme: Phosphatidate cytidylyltransferase 2 (CDS2); EC 2.7.7.41
5. CDP-DG(a-13:0/i-19:0) + Glycerol 3-phosphate => Cytidine monophosphate + PGP(a-13:0/i-19:0); enzyme: CDP-diacylglycerol--glycerol-3-phosphate 3-phosphatidyltransferase, mitochondrial (PGS1); EC 2.7.8.5
6. Water + PGP(a-13:0/i-19:0) => PG(a-13:0/i-19:0) + Phosphate; enzyme: Phosphatidylglycerophosphatase and protein-tyrosine phosphatase 1 (PTPMT1)
7. PG(a-13:0/i-19:0) + CDP-DG(a-13:0/i-21:0) => Cytidine monophosphate + CL(a-13:0/i-19:0/a-13:0/i-21:0); enzyme: Cardiolipin synthase (CRLS1)

Linked pathways:
Glycolysis via Dihydroxyacetone phosphate

Proteins:
Phosphatidate cytidylyltransferase 2 (CDS2, O95674); Cardiolipin synthase (CRLS1, Q9UJA2); CDP-diacylglycerol--glycerol-3-phosphate 3-phosphatidyltransferase, mitochondrial (PGS1, Q32NB8); Glycerol-3-phosphate acyltransferase 1, mitochondrial (GPAM, Q9HCL2); Glycerol-3-phosphate dehydrogenase [NAD(+)], cytoplasmic (GPD1, P21695); Phosphatidylglycerophosphatase and protein-tyrosine phosphatase 1 (PTPMT1, Q8WUK0); 1-acyl-sn-glycerol-3-phosphate acyltransferase epsilon (AGPAT5, Q9NUQ2)

Metabolites:
Anteisotridecanoyl-CoA; CDP-DG(a-13:0/i-19:0); CDP-DG(a-13:0/i-21:0); CL(a-13:0/i-19:0/a-13:0/i-21:0); Coenzyme A; Cytidine monophosphate; Cytidine triphosphate; Dihydroxyacetone phosphate; Glycerol 3-phosphate; Hydrogen Ion; Isononadecanoyl-CoA; LPA(a-13:0/0:0); NAD; NADH; PA(a-13:0/i-19:0); PG(a-13:0/i-19:0); PGP(a-13:0/i-19:0); Phosphate; Pyrophosphate; Water

Summary:
Cardiolipin (CL) is an important component of the inner mitochondrial membrane where it constitutes about 20% of the total lipid composition. It is essential for the optimal function of numerous enzymes that are involved in mitochondrial energy metabolism. (Wikipedia) Cardiolipin biosynthesis occurs mainly in the mitochondria, but there also exists an alternative synthesis route for CDP-diacylglycerol that takes place in the endoplasmic reticulum. This second route may supplement this pathway. All membrane-localized enzymes are coloured dark green in the image. First, dihydroxyacetone phosphate (or glycerone phosphate) from glycolysis is used by the cytosolic enzyme glycerol-3-phosphate dehydrogenase [NAD(+)] to synthesize sn-glycerol 3-phosphate. Second, the mitochondrial outer membrane enzyme glycerol-3-phosphate acyltransferase esterifies an acyl-group to the sn-1 position of sn-glycerol 3-phosphate to form 1-acyl-sn-glycerol 3-phosphate (lysophosphatidic acid or LPA). Third, the enzyme 1-acyl-sn-glycerol-3-phosphate acyltransferase converts LPA into phosphatidic acid (PA or 1,2-diacyl-sn-glycerol 3-phosphate) by esterifying an acyl-group to the sn-2 position of the glycerol backbone. PA is then transferred to the inner mitochondrial membrane to continue cardiolipin synthesis. Fourth, magnesium-dependent phosphatidate cytidylyltransferase catalyzes the conversion of PA into CDP-diacylglycerol. Fifth, CDP-diacylglycerol--glycerol-3-phosphate 3-phosphatidyltransferase synthesizes phosphatidylglycerophosphate (PGP). Sixth, phosphatidylglycerophosphatase and protein-tyrosine phosphatase dephosphorylates PGP to form phosphatidylglycerol (PG). Last, cardiolipin synthase catalyzes the synthesis of cardiolipin by transferring a phosphatidyl group from a second CDP-diacylglycerol to PG. It requires a divalent metal cation cofactor. Newly synthesized cardiolipins undergo remodeling, a process carried out by the enzyme tafazzin. A mutated tafazzin gene disrupts this post-synthetic remodeling and causes Barth syndrome (BTHS), an X-linked human disease (PMID: 16973164). BTHS patients seem to lack acyl specificity and consequently, many potential cardiolipin species can exist (PMID: 16226238).

References:
PMID 16678169, PMID 21173190, PMID 22409430, PMID 18238778, PMID 16460752, PMID 24549054, PMID 7772607, PMID 14702039, PMID 17974005